Pathway: Methane metabolism - Xanthomonas citri pv. citri NT17
KEGG pathway xcn00680
Organism: Xanthomonas citri pv. citri NT17 (Prokaryotes > Bacteria > other Gammaproteobacteria > Xanthomonas)
The steps and any description are KEGG's general ones. This genome's genes are matched to them by orthology.
Class: Metabolism > Energy metabolism

Methane is metabolized principally by methanotrophs and methanogens in the global carbon cycle. Methanotrophs consume methane as the only source of carbon, while methanogens produce methane as a metabolic byproduct. Methylotrophs, which are microorganisms that can obtain energy for growth by oxidizing one-carbon compounds, such as methanol and methane, are situated between methanotrophs and methanogens. Methanogens can obtain energy for growth by converting a limited number of substrates to methane under anaerobic conditions. Three types of methanogenic pathways are known: CO2 to methane, methanol to methane, and acetate to methane. Methanogens use 2-mercaptoethanesulfonate (CoM; coenzyme M) as the terminal methyl carrier in methanogenesis and have four enzymes for CoM biosynthesis. Coenzyme B-Coenzyme M heterodisulfide reductase (Hdr), requiring for the final reaction steps of methanogenic pathway, is divided into two types: cytoplasmic HdrABC in most methanogens and membrane-bound HdrED in Methanosarcina species. In methanotrophs and methyltrophs methane is oxidized to form formaldehyde, which is at the diverging point for further oxidation to CO2 for energy source and assimilation for biosynthesis. There are three pathways that convert formaldehyde to C2 or C3 compounds: serine pathway, ribulose monophosphate pathway, and xylulose monophosphate pathway. The first two pathways are found in prokaryotes and the third is found in yeast. As a special case of methylotrophs, various amines can be used as carbon sources in trimethylamine metabolism.

Serine biosynthesis, glycerate-3P => serine (module M00020, partly present)
1) 3-Phospho-D-glycerate => 3-Phosphonooxypyruvate. 3-Phospho-D-glycerate + NAD+ <=> 3-Phosphonooxypyruvate + NADH + H+ (R01513, EC 1.1.1.95). Catalysed by D-3-phosphoglycerate dehydrogenase / 2-oxoglutarate reductase: J169_01997, J169_00131.
2) 3-Phosphonooxypyruvate => O-Phospho-L-serine. O-Phospho-L-serine + 2-Oxoglutarate <=> 3-Phosphonooxypyruvate + L-Glutamate (R04173, EC 2.6.1.52). Catalysed by phosphoserine aminotransferase: J169_01798.
3) O-Phospho-L-serine => L-Serine. Reaction R00582. No gene is listed for this step.

Further reactions
Glycine => L-Serine. 5,10-Methylenetetrahydrofolate + Glycine + H2O <=> Tetrahydrofolate + L-Serine (R00945, EC 2.1.2.1). Catalysed by glycine hydroxymethyltransferase: J169_00862.
2-Phospho-D-glycerate <=> Phosphoenolpyruvate. 2-Phospho-D-glycerate <=> Phosphoenolpyruvate + H2O (R00658, EC 4.2.1.11). Catalysed by enolase 1/2/3: J169_01870.
Phosphoenolpyruvate => Oxaloacetate. Orthophosphate + Oxaloacetate <=> H2O + Phosphoenolpyruvate + CO2 (R00345, EC 4.1.1.31). Catalysed by phosphoenolpyruvate carboxylase: J169_00929.
Oxaloacetate => (S)-Malate. (S)-Malate + NAD+ <=> Oxaloacetate + NADH + H+ (R00342, EC 1.1.1.37). Catalysed by malate dehydrogenase: J169_01129.
Acetate <=> Acetyl-CoA. ATP + Acetate + CoA <=> AMP + Diphosphate + Acetyl-CoA (R00235, EC 6.2.1.1). Catalysed by acetyl-CoA synthetase: J169_04356.
(2R)-3-Sulfolactate => 3-Sulfopyruvate. (2R)-3-Sulfolactate + NAD+ <=> 3-Sulfopyruvate + NADH + H+ (R07136, EC 1.1.1.37). Catalysed by malate dehydrogenase: J169_01129.
Glycerone phosphate <=> D-Fructose 1,6-bisphosphate. D-Fructose 1,6-bisphosphate <=> Glycerone phosphate + D-Glyceraldehyde 3-phosphate (R01068, EC 4.1.2.13). Catalysed by fructose-bisphosphate aldolase, class I: J169_03526.
D-Fructose 1,6-bisphosphate => D-Fructose 6-phosphate. D-Fructose 1,6-bisphosphate + H2O <=> D-Fructose 6-phosphate + Orthophosphate (R00762, EC 3.1.3.11). Catalysed by fructose-1,6-bisphosphatase I: J169_00234.
D-Fructose 6-phosphate => D-Fructose 1,6-bisphosphate. ATP + D-Fructose 6-phosphate <=> ADP + D-Fructose 1,6-bisphosphate (R00756, EC 2.7.1.11). Catalysed by ATP-dependent phosphofructokinase / diphosphate-dependent phosphofructokinase: J169_03620.
Methanol => Formaldehyde. Methanol + 2 Ferricytochrome cL <=> Formaldehyde + 2 Ferrocytochrome cL + 2 H+ (R01146, EC 1.1.2.10). Catalysed by lanthanide-dependent methanol dehydrogenase: J169_00765.
L-Serine => 5,10-Methylenetetrahydromethanopterin. L-Serine + 5,6,7,8-Tetrahydromethanopterin <=> 5,10-Methylenetetrahydromethanopterin + Glycine + H2O (R09099, EC 2.1.2.1). Catalysed by glycine hydroxymethyltransferase: J169_00862.
2-Phospho-D-glycerate <=> 3-Phospho-D-glycerate (R01518, EC 5.4.2.11). Catalysed by 2,3-bisphosphoglycerate-dependent phosphoglycerate mutase: J169_03055.
Pyruvate => Phosphoenolpyruvate. ATP + Pyruvate + H2O <=> AMP + Phosphoenolpyruvate + Orthophosphate (R00199, EC 2.7.9.2). Catalysed by pyruvate, water dikinase: J169_02197.
Formaldehyde <=> S-(Hydroxymethyl)glutathione. Glutathione + Formaldehyde <=> S-(Hydroxymethyl)glutathione (R06982, EC 4.4.1.22). Catalysed by S-(hydroxymethyl)glutathione synthase: J169_00854.
S-(Hydroxymethyl)glutathione => S-Formylglutathione. S-(Hydroxymethyl)glutathione + NAD+ <=> S-Formylglutathione + NADH + H+ (R06983, EC 1.1.1.284). Catalysed by S-(hydroxymethyl)glutathione dehydrogenase / alcohol dehydrogenase: J169_00853, J169_00769.
S-Formylglutathione => Formate. S-Formylglutathione + H2O <=> Formate + Glutathione (R00527, EC 3.1.2.12). Catalysed by S-formylglutathione hydrolase: J169_00855.

Compounds on the reference map, across all species
CO2; Pyruvate; Acetyl-CoA; Acetate; Oxaloacetate; Glycine; Glyoxylate; Formate; L-Serine; Formaldehyde; Phosphoenolpyruvate; L-Tyrosine; D-Fructose 6-phosphate; Tetrahydrofolate; Glycerone phosphate; D-Glyceraldehyde 3-phosphate; Methanol; 5,10-Methylenetetrahydrofolate; (S)-Malate; Hydroxypyruvate; Glycerone; 3-Phospho-D-glycerate; D-Ribulose 5-phosphate; Methylamine; Acetyl phosphate; D-Xylulose 5-phosphate; CO; D-Glycerate; 2-Oxoadipate; D-Fructose 1,6-bisphosphate; Tyramine; Dimethylamine; Trimethylamine; Sulfoacetaldehyde; 2-Phospho-D-glycerate; Methanofuran; Coenzyme F420; Formylmethanofuran; O-Phospho-L-serine; S-Formylglutathione; N-Methyl-L-glutamate; Reduced coenzyme F420; Trimethylamine N-oxide; 5,6,7,8-Tetrahydromethanopterin; 5-Formyl-5,6,7,8-tetrahydromethanopterin; Methane; 3-Phosphonooxypyruvate; Coenzyme M; 2-(Methylthio)ethanesulfonate; 5,10-Methenyltetrahydromethanopterin; L-Malyl-CoA; 5,10-Methylenetetrahydromethanopterin; 5-Methyl-5,6,7,8-tetrahydromethanopterin; Coenzyme B; 5-Amino-6-(1-D-ribitylamino)uracil; Coenzyme M 7-mercaptoheptanoylthreonine-phosphate heterodisulfide; 3-Sulfopyruvate; D-arabino-Hex-3-ulose 6-phosphate; (2R)-O-Phospho-3-sulfolactate; (2R)-3-Sulfolactate; S-(Hydroxymethyl)glutathione; (R)-(Homo)2-citrate; 2-Oxopimelate; 2-Oxosuberate; 7-Oxoheptanoic acid; 7-Mercaptoheptanoic acid; 7-Mercaptoheptanoylthreonine; (-)-threo-Iso(homo)2-citrate; (R)-(Homo)3-citrate; (-)-threo-Iso(homo)3-citrate; 5-Methyl-H4SPT; Tetrahydrosarcinapterin; Coenzyme F420-3; Coenzyme F420-1; Coenzyme F420-0; 7,8-Didemethyl-8-hydroxy-5-deazariboflavin; (2S)-Lactyl-2-diphospho-5'-guanosine; (2S)-2-Phospholactate; cis-(Homo)2-aconitate; cis-(Homo)3-aconitate; gamma-Glutamyltyramine; (5-Formylfuran-3-yl)methyl phosphate; [5-(Aminomethyl)furan-3-yl]methyl phosphate; [5-(Aminomethyl)furan-3-yl]methyl diphosphate; (4-{4-[2-(gamma-L-Glutamylamino)ethyl]phenoxymethyl}furan-2-yl)methanamine; 5-Amino-5-(4-hydroxybenzyl)-6-(D-ribitylimino)-5,6-dihydrouracil; Dehydro coenzyme F420-0; Enolpyruvoyl-2-diphospho-5'-guanosine

Related pathways
Glycolysis / Gluconeogenesis; Pentose phosphate pathway; Glycine, serine and threonine metabolism; Lysine biosynthesis; Glyoxylate and dicarboxylate metabolism; Other carbon fixation pathways; Riboflavin metabolism; Folate biosynthesis; Nitrogen metabolism; Sulfur metabolism
